One subsystem of AGORA2 Escherichia coli 2733950, a genome-scale metabolic model of Escherichia coli 2733950, version 2.01: 6 reactions and 2 genes.

1. 7-alpha-hydroxysteroid dehydrogenase
   Cholate + NAD+ <=> 3alpha,12alpha-Dihydroxy-7-oxo-5beta-cholanate + H+ + NADH  (cytosol)

2. 7-alpha hydroxysteroid dehydrogenase, NAD+ dependent, cholate specific, periplasmatic
   Cholate [periplasm] + NAD+ [cytosol] <=> 3alpha,12alpha-Dihydroxy-7-oxo-5beta-cholanate [periplasm] + H+ [cytosol] + NADH [cytosol]

3. 7-alpha hydroxysteroid dehydrogenase, NAD+ dependent, chenodeoxycholate specific, periplasmatic
   chenodeoxycholate [periplasm] + NAD+ [cytosol] <=> 7-Dehydrochenodeoxycholate [periplasm] + H+ [cytosol] + NADH [cytosol]

4. Glycodeoxycholate hydrolysis by bile salt hydrolase (EC 3.5.1.24), periplasmatic
   Glycodeoxycholic Acid + H2O => deoxycholic acid + Glycine + H+  (periplasm)

5. rxn03289
   3alpha,7alpha,12alpha,24-Tetrahydroxy-5beta-cholestanoyl-CoA + NAD+ <=> 3alpha,7alpha,12alpha-trihydroxy-24-oxo-5beta-cholestan-26-oyl-CoA(4-) + H+ + NADH  (cytosol)
   Genes: EC2733950_RS14355 or EC2733950_RS22565

6. Taurodeoxycholate hydrolysis by bile salt hydrolase (EC 3.5.1.24), periplasmatic
   H2O + Taurodeoxycholic acid => deoxycholic acid + Taurine  (periplasm)

Subsystem: Bile acid metabolism